One subsystem of Lactobacillus salivarius SMXD51 (Tjmoutinho/Lactobacillus), a genome-scale metabolic model of Ligilactobacillus salivarius SMXD51: 9 reactions and 10 genes.
The model file names no subsystems; reactions are grouped by the subsystem or pathway that their identifiers have in BiGG, VMH, KEGG or MetaCyc, so a group may be only a fragment of its pathway.

1. D-sorbitol-6-phosphate:NAD 2-oxidoreductase, EC 1.1.1.140
   NAD + Sorbitol 6-phosphate <=> NADH + H+ + D-fructose-6-phosphate  (cytosol)
   Genes: 1108963_._3_._peg_._204 or 1108963_._3_._peg_._204

2. ATP:6-deoxy-L-galactose 1-phosphotransferase, EC 2.7.1.52
   ATP + L-Fucose <=> ADP + H+ + L-Fucose 1-phosphate  (cytosol)
   Genes: 1108963_._3_._peg_._931

3. ATP:D-fructose 1-phosphotransferase, EC 2.7.1.3
   ATP + D-Fructose <=> ADP + H+ + D-fructose-1-phosphate  (cytosol)
   Genes: 1108963_._3_._peg_._1206

4. ATP:D-fructose-1-phosphate 6-phosphotransferase, EC 2.7.1.56
   ATP + D-fructose-1-phosphate <=> ADP + H+ + D-fructose-1,6-bisphosphate  (cytosol)
   Genes: 1108963_._3_._peg_._931 or 1108963_._3_._peg_._298

5. D-Fructose 1-phosphate D-glyceraldehyde-3-phosphate-lyase, EC 4.1.2.13
   D-fructose-1-phosphate <=> Glycerone-phosphate + D-Glyceraldehyde  (cytosol)
   Genes: 1108963_._3_._peg_._1399

6. L-Rhamnulose-1-phosphate lactaldehyde-lyase, EC 4.1.2.19
   L-Rhamnulose 1-phosphate <=> Glycerone-phosphate + L-Lactaldehyde  (cytosol)
   Genes: 1108963_._3_._peg_._54 or 1108963_._3_._peg_._1244

7. ATP:D-glyceraldehyde 3-phosphotransferase, EC 2.7.1.28
   ATP + D-Glyceraldehyde <=> ADP + H+ + Glyceraldehyde3-phosphate  (cytosol)
   Genes: 1108963_._3_._peg_._1050

8. L-Rhamnose ketol-isomerase, EC 5.3.1.14
   L-Rhamnose <=> L-Rhamnulose  (cytosol)
   Genes: 1108963_._3_._peg_._53 or 1108963_._3_._peg_._53

9. D-Mannose 6-phosphate 1,6-phosphomutase, EC 5.4.2.8
   D-mannose-6-phosphate <=> D-Mannose1-phosphate  (cytosol)
   Genes: 1108963_._3_._peg_._415

Genes: 1108963_._3_._peg_._1050, 1108963_._3_._peg_._931, 1108963_._3_._peg_._298, 1108963_._3_._peg_._204, 1108963_._3_._peg_._1206, 1108963_._3_._peg_._1399, 1108963_._3_._peg_._53, 1108963_._3_._peg_._54, 1108963_._3_._peg_._1244, 1108963_._3_._peg_._415

Subsystem: Fructose and mannose metabolism